zymosterol biosynthesis in an organism or community that the file does not name
Subsystem of MGYG000308428.gff (ParkinsonLab/ChickenGIT_modeling), a genome-scale metabolic model of an organism or community that the file does not name. It holds 4 reactions and 1 gene.

reaction | equation | compartment | EC | gene rule | PMID
3beta-hydroxy-4beta-methyl-5alpha-cholest-7-ene-4alpha-carboxylate:NAD+ 3-oxidoreductase (decarboxylating) | NAD + 3beta-Hydroxy-4beta-methyl-5alpha-cholest-7-ene-4alpha-carboxylate => NADH + CO2 + 4alpha-Methyl-5alpha-cholest-7-en-3-one | cytosol | 1.1.1.170 | MGYG000308428_3_6575_3354 | -
3beta-hydroxy-4beta-methyl-5alpha-cholest-7-ene-4alpha-carboxylate:NADP+ 3-oxidoreductase (decarboxylating) | NADP + 3beta-Hydroxy-4beta-methyl-5alpha-cholest-7-ene-4alpha-carboxylate => NADPH + CO2 + 4alpha-Methyl-5alpha-cholest-7-en-3-one | cytosol | 1.1.1.170 | MGYG000308428_3_6575_3354 | -
rxn06655 | 3 H+ + 3 NADPH + 3 O2 + Methostenol => 4 H2O + 3 NADP + CO2 + Lathosterol | cytosol | 1.1.1.170 | MGYG000308428_3_6575_3354 | -
rxn07325 | NADP + 4alpha-Methylzymosterol-4-carboxylate => NADPH + CO2 + 3-Keto-4-methylzymosterol | cytosol | 1.1.1.170 | MGYG000308428_3_6575_3354 | -